purine deoxyribonucleosides degradation II in an organism or community that the file does not name
Subsystem of UTI89 (AuReMe/MeneVal), a genome-scale metabolic model of an organism or community that the file does not name. It holds 3 reactions and 2 genes.

1. adenosine deaminase (ADDALT-RXN)
   H+ + H2O + 2'-deoxyadenosine → ammonium + 2'-deoxyinosine  (cytosol)
   Genes: UTI89_C1811

2. purine nucleoside phosphorylase (DEOXYINOPHOSPHOR-RXN)
   2'-deoxyinosine + phosphate ⇌ hypoxanthine + 2-deoxy-α-D-ribose 1-phosphate  (cytosol)
   Genes: UTI89_C5155

3. purine nucleoside phosphorylase (DEOXYGUANPHOSPHOR-RXN)
   2'-deoxyguanosine + phosphate ⇌ guanine + 2-deoxy-α-D-ribose 1-phosphate  (cytosol)
   Genes: UTI89_C5155

Genes: UTI89_C1811, UTI89_C5155